Path2Models BMID000000142748: Carotenoid biosynthesis
Organism: Enterococcus hirae (strain ATCC 9790 / DSM 20160 / JCM 8729 / LMG 6399 / NBRC 3181 / NCIMB 6459 / NCDO 1258)
5 reactions and 2 genes.
The model assigns no subsystems; reactions are grouped by the KEGG pathway of their KEGG reaction, so a group may be only a fragment of its pathway. Arrows are two-way because the pipeline did not curate directions.

- 15-cis-4,4'-diapophytoene + 3 FAD <=> all-trans-4,4'-diaponeurosporene + 3 FADH2 in the intracellular. 4,4'-diapophytoene:FAD oxidoreductase (EC 1.3.8.2), encoded by EHR_05360.
- H(+) + all-trans-4,4'-diapolycopene + FADH2 <=> H(+) + all-trans-4,4'-diaponeurosporene + FAD in the intracellular. 4,4'-diapophytoene:FAD oxidoreductase (EC 1.3.8.-, 1.3.8.2), encoded by EHR_05360.
- 2 Geranylgeranyl diphosphate <=> diphosphate(3-) + (1R,2R,3R)-prephytoene diphosphate in the intracellular. Geranylgeranyl-diphosphate:geranylgeranyl-diphosphate geranylgeranyltransferase (EC 2.5.1.32, 2.5.1.99), encoded by EHR_05365.
- diphosphate(3-) + 15-cis-phytoene <=> (1R,2R,3R)-prephytoene diphosphate in the intracellular. prephytoene diphosphate:geranylgeranyl-diphosphate geranylgeranyltransferase (EC 2.5.1.32), encoded by EHR_05365.
- diphosphate(3-) + all-trans-phytoene <=> (1R,2R,3R)-prephytoene diphosphate in the intracellular. prephytoene diphosphate:geranylgeranyl-diphosphate geranylgeranyltransferase (EC 2.5.1.32, 2.5.1.99), encoded by EHR_05365.

Genes: EHR_05360, EHR_05365